1841133.4 (emmamglass/bacterialvaginosis_interactions): Fructose and mannose metabolism
Organism: Gardnerella sp. 26-12
4 reactions and 4 genes.
The model file names no subsystems; reactions are grouped by the subsystem or pathway that their identifiers have in BiGG, VMH, KEGG or MetaCyc, so a group may be only a fragment of its pathway.
Gene identifiers with a prefix, such as fsl:EJO69_03760, appear to be sequence matches in KEGG and can belong to other species.

- D-Mannose1-phosphate <-> D-mannose-6-phosphate in the cytosol. D-Mannose 6-phosphate 1,6-phosphomutase (EC 5.4.2.8), encoded by fsl:EJO69_03760.
- D-Mannitol + Protein N-pros-phosphohistidine <-> 1-O-phosphonato-D-mannitol + Protein histidine in the cytosol. Protein-N(pai)-phosphohistidine:sugar N(pai)-phosphotransferase (EC 2.7.1.69), encoded by dat:HRM2_08670.
- D-Fructose + ATP <-> ADP + H+ + 6-O-phosphonato-beta-D-fructofuranose in the cytosol. ATP:D-fructose 6-phosphotransferase (EC 2.7.1.1, 2.7.1.4), encoded by gva:HMPREF0424_0462.
- D-fructose-1-phosphate <-> D-Glyceraldehyde + Glycerone-phosphate in the cytosol. D-Fructose 1-phosphate D-glyceraldehyde-3-phosphate-lyase (EC 4.1.2.13), encoded by gva:HMPREF0424_0114.